A KEGG organism pathway
Organism: Bacillus thuringiensis serovar finitimus YBT-020 (Prokaryotes > Bacteria > Bacilli > Bacillus)
Derived from the reference map by orthology, which does not show that the pathway is active here.

[Interactions and regulation (reference wiring, genes placed by orthology)]
  YBT020_19930 [ptsI] activates YBT020_19935 [ptsH] by phosphorylation.
  YBT020_19935 [ptsH] activates YBT020_26525 [crr], YBT020_02745 [nagE], YBT020_04060 [scrA]/YBT020_04415 [scrA], YBT020_05060 [bglF], the complex of YBT020_03420 [treB] + YBT020_26525 [crr], the complex of YBT020_04250 [celB] group (YBT020_04250 [celB], YBT020_12465 [celB], YBT020_25965 [celB], YBT020_25990 [celB]) + YBT020_04245 [celA] group (YBT020_04245 [celA], YBT020_12460 [celA], YBT020_25970 [celA], YBT020_25995 [celA]) + YBT020_04240 [celC]/YBT020_25960 [celC]/YBT020_25985 [celC] and YBT020_19940 [ptsG] by phosphorylation.
  YBT020_26525 [crr] is linked to D-Glucose 6-phosphate (relation type not given).
  YBT020_19940 [ptsG] is linked to D-Glucose 6-phosphate (relation type not given).
  YBT020_02745 [nagE] is linked to N-Acetyl-D-glucosamine 6-phosphate (relation type not given).
  YBT020_26525 [crr] is linked to Maltose 6'-phosphate/D-Glucose 6-phosphate (relation type not given).
  YBT020_05060 [bglF] is linked to Arbutin 6-phosphate/Salicin 6-phosphate (relation type not given).
  YBT020_04060 [scrA]/YBT020_04415 [scrA] is linked to Sucrose 6-phosphate (relation type not given).
  YBT020_26525 [crr] is linked to Arbutin 6-phosphate/Salicin 6-phosphate/6-Phospho-beta-D-glucosyl-(1,4)-D-glucose (relation type not given).
  YBT020_26525 [crr] is linked to N-Acetylmuramic acid 6-phosphate (relation type not given).
  The complex of YBT020_03420 [treB] + YBT020_26525 [crr] is linked to alpha,alpha'-Trehalose 6-phosphate (relation type not given).
  The complex of YBT020_04250 [celB] group + YBT020_04245 [celA] group + YBT020_04240 [celC]/YBT020_25960 [celC]/YBT020_25985 [celC] is linked to N,N'-Diacetylchitobiose 6'-phosphate/6-Phospho-beta-D-glucosyl-(1,4)-D-glucose (relation type not given).
  YBT020_19935 [ptsH] activates YBT020_18205 [fruA] by phosphorylation.
  D-Glucose is linked to YBT020_26525 [crr] (relation type not given).
  YBT020_18210 [fruK] is linked to beta-D-Fructose 1,6-bisphosphate (relation type not given).
  N-Acetyl-D-glucosamine is linked to YBT020_02745 [nagE] (relation type not given).
  Maltose/D-Glucose is linked to YBT020_26525 [crr] (relation type not given).
  D-Glucose/D-Glucoside is linked to YBT020_19940 [ptsG] (relation type not given).
  Sucrose is linked to YBT020_04060 [scrA]/YBT020_04415 [scrA] (relation type not given).
  Arbutin/Salicin is linked to YBT020_05060 [bglF] (relation type not given).
  Arbutin/Salicin/Cellobiose is linked to YBT020_26525 [crr] (relation type not given).
  alpha,alpha-Trehalose is linked to the complex of YBT020_03420 [treB] + YBT020_26525 [crr] (relation type not given).
  N-Acetylmuramate is linked to YBT020_26525 [crr] (relation type not given).
  Cellobiose/Chitobiose is linked to the complex of YBT020_04250 [celB] group + YBT020_04245 [celA] group + YBT020_04240 [celC]/YBT020_25960 [celC]/YBT020_25985 [celC] (relation type not given).

[Genes]
  YBT020_19930: phosphoenolpyruvate-protein phosphotransferase [K08483; EC 2.7.3.9]
  YBT020_19935: phosphocarrier protein HPr [K02784]
  YBT020_19940: PTS system, glucose-specific IIABC component [K20118; EC 2.7.1.199]
  YBT020_26525: putative PTS system, glucose-specific IIA component [K02777; EC 2.7.1.-]
  YBT020_02745: PTS system, N-acetylglucosamine-specific IIBC component, putative [K02804; EC 2.7.1.193]
  YBT020_02385: PTS system, IIBC component [K20108; EC 2.7.1.208]
  YBT020_04060: PTS system, sucrose-specific IIBC component [K02810; EC 2.7.1.211]
  YBT020_04415: PTS system, sucrose-specific IIBC component [K02810; EC 2.7.1.211]
  YBT020_05060: PTS system, beta-glucoside-specific enzyme II, ABC component [K02757; EC 2.7.1.-]
  YBT020_03420: PTS system, trehalose-specific IIBC component [K02819; EC 2.7.1.201]
  YBT020_04240: PTS system, cellobiose-specific IIA component [K02759; EC 2.7.1.196, 2.7.1.205]
  YBT020_25960: PTS system cellobiose-specific transporter subunit IIA [K02759; EC 2.7.1.196, 2.7.1.205]
  YBT020_25985: PTS system, cellobiose-specific IIA component [K02759; EC 2.7.1.196, 2.7.1.205]
  YBT020_04245: PTS system cellobiose-specific transporter subunit IIB [K02760; EC 2.7.1.196, 2.7.1.205]
  YBT020_12460: PTS system, cellobiose-specific IIB component, putative [K02760; EC 2.7.1.196, 2.7.1.205]
  YBT020_25970: PTS system lichenan-specific transporter subunit IIB [K02760; EC 2.7.1.196, 2.7.1.205]
  YBT020_25995: PTS system, cellobiose-specific IIB component [K02760; EC 2.7.1.196, 2.7.1.205]
  YBT020_04250: PTS system cellobiose-specific transporter subunit IIC [K02761]
  YBT020_12465: PTS system, diacetylchitobiose-specific IIC component [K02761]
  YBT020_25965: PTS system, cellobiose-specific IIC component [K02761]
  YBT020_25990: PTS system, cellobiose-specific IIC component [K02761]
  YBT020_18205: PTS fructose-specific enzyme IIBC component [K02770; EC 2.7.1.202]
  YBT020_18210: 1-phosphofructokinase [K00882; EC 2.7.1.56]

The pathway described above: Phosphotransferase system (PTS) - Bacillus thuringiensis serovar finitimus YBT-020
KEGG pathway btf02060
Class: Environmental Information Processing > Membrane transport
